One subsystem of KBase model GCF_000189415.1, a genome-scale metabolic model of Weeksella virosa DSM 16922: 3 reactions and 1 gene.
The model file names no subsystems; reactions are grouped by the subsystem or pathway that their identifiers have in BiGG, VMH, KEGG or MetaCyc, so a group may be only a fragment of its pathway.

- ATP + L-Tyrosine + L-Cysteine + 1-deoxy-D-xylulose5-phosphate => H2O + CO2 + PPi + AMP + L-Alanine + 2 H+ + 4-Methyl-5--2-phosphoethyl-thiazole + 4-Hydroxy-benzylalcohol in the cytosol. thiazole phosphate synthesis, encoded by WEEVI_RS09815.
- H2O + NAD + AIR => NADH + 2 Formate + 4 H+ + 4-Amino-5-phosphomethyl-2-methylpyrimidine in the cytosol. 4-amino-2-methyl-5-phosphomethylpyrimidine synthetase, no gene assigned.
- S-Adenosyl-L-methionine + 2-Demethylmenaquinone 8 => S-Adenosyl-homocysteine + H+ + Menaquinone 8 in the cytosol. S-adenosylmethione:2-demethylmenaquinone methyltransferase, no gene assigned.

Subsystem: Cofactor and Prosthetic Group Biosynthesis